One subsystem of AGORA2 Staphylococcus epidermidis 12142587, a genome-scale metabolic model of Staphylococcus epidermidis 12142587, version 2.01: 3 reactions and 1 gene.

1. salicylate,NADH:oxygen oxidoreductase, EC 1.14.13.1
   4-Hydroxymethylsalicylate + 2 proton + Nicotinamide adenine dinucleotide - reduced + O2 => 4-Hydroxymethylcatechol + Carbon dioxide + Water + Nicotinamide adenine dinucleotide  (cytosol)
   Genes: C775_RS0112015

2. salicylate,NADH:oxygen oxidoreductase, EC 1.14.13.1
   2 proton + m-Cresotic acid + Nicotinamide adenine dinucleotide - reduced + O2 => 4-Methylcatechol + Carbon dioxide + Water + Nicotinamide adenine dinucleotide  (cytosol)
   Genes: C775_RS0112015

3. salicylate,NADH:oxygen oxidoreductase, EC 1.14.13.1
   3-Methylsalicylate + 2 proton + Nicotinamide adenine dinucleotide - reduced + O2 => 3-Methylcatechol + Carbon dioxide + Water + Nicotinamide adenine dinucleotide  (cytosol)
   Genes: C775_RS0112015

Subsystem: Naphthalene degradation